# Nucleotide metabolism - Caldicellulosiruptor kronotskyensis
KEGG pathway ckn01232
Organism: Caldicellulosiruptor kronotskyensis (Prokaryotes > Bacteria > other Bacillota > Caldicellulosiruptor)
The steps and any description are KEGG's general ones. This genome's genes are matched to them by orthology.
Class: Pathway map

## Guanine ribonucleotide biosynthesis, IMP => GDP,GTP (module M00050, partly present)
Step 1: IMP => Xanthosine 5'-phosphate. IMP + NAD+ + H2O <=> Xanthosine 5'-phosphate + NADH + H+ (R01130, EC 1.1.1.205). Catalysed by IMP dehydrogenase: Calkro_1086.
Step 2: Xanthosine 5'-phosphate => GMP. ATP + Xanthosine 5'-phosphate + Ammonia <=> AMP + Diphosphate + GMP (R01230, EC 6.3.5.2). Catalysed by GMP synthase (glutamine-hydrolysing): Calkro_1278. Alternatively: ATP + Xanthosine 5'-phosphate + L-Glutamine + H2O <=> AMP + Diphosphate + GMP + L-Glutamate (R01231, EC 6.3.5.2). Catalysed by GMP synthase (glutamine-hydrolysing): Calkro_1278.
Step 3: GMP <=> GDP. ATP + GMP <=> ADP + GDP (R00332, EC 2.7.4.8). Catalysed by guanylate kinase: Calkro_1659.
Step 4: GDP <=> GTP. Reaction R00330. No gene is listed for this step.

## Adenine ribonucleotide biosynthesis, IMP => ADP,ATP (module M00049, partly present)
Step 1: IMP => N6-(1,2-Dicarboxyethyl)-AMP. GTP + IMP + L-Aspartate <=> GDP + Orthophosphate + N6-(1,2-Dicarboxyethyl)-AMP (R01135, EC 6.3.4.4). Catalysed by adenylosuccinate synthase: Calkro_0037.
Step 2: N6-(1,2-Dicarboxyethyl)-AMP => AMP. N6-(1,2-Dicarboxyethyl)-AMP <=> Fumarate + AMP (R01083, EC 4.3.2.2). Catalysed by adenylosuccinate lyase: Calkro_1568.
Step 3: AMP <=> ADP. ATP + AMP <=> 2 ADP (R00127, EC 2.7.4.3). Catalysed by adenylate kinase: Calkro_0988.
Step 4: ADP <=> ATP. Reaction R00331. No gene is listed for this step.

## Pyrimidine ribonucleotide biosynthesis, UMP => UDP/UTP,CDP/CTP (module M00052, partly present)
Step 1: UMP <=> UDP. ATP + UMP <=> ADP + UDP (R00158, EC 2.7.4.22). Catalysed by uridylate kinase: Calkro_0899.
Step 2: UDP <=> UTP. Reaction R00156. No gene is listed for this step.
Step 3: UTP => CTP. ATP + UTP + Ammonia <=> ADP + Orthophosphate + CTP (R00571, EC 6.3.4.2). Catalysed by CTP synthase: Calkro_0060. Alternatively: ATP + UTP + L-Glutamine + H2O <=> ADP + Orthophosphate + CTP + L-Glutamate (R00573, EC 6.3.4.2). Catalysed by CTP synthase: Calkro_0060.
Step 4: CTP <=> CDP. Reaction R00570. No gene is listed for this step.

## Pyrimidine deoxyribonucleotide biosynthesis, UDP => dTTP (module M00938, partly present)
Step 1: UDP <=> dUDP. Reaction R02018. No gene is listed for this step.
Step 2: dUDP <=> dUTP. Reaction R02331. No gene is listed for this step.
Step 3: dUTP => dUMP. dUTP + H2O <=> dUMP + Diphosphate (R02100, EC 3.6.1.23). Catalysed by dUTP diphosphatase: Calkro_1292.
Step 4: dUMP => dTMP. 5,10-Methylenetetrahydrofolate + dUMP + NADPH + H+ <=> Tetrahydrofolate + dTMP + NADP+ (R06613, EC 2.1.1.148). Catalysed by thymidylate synthase (FAD): Calkro_0613.
Step 5: dTMP => dTDP. ATP + dTMP <=> ADP + dTDP (R02094, EC 2.7.4.9). Catalysed by dTMP kinase: Calkro_2135.
Step 6: dTDP <=> dTTP. Reaction R02093. No gene is listed for this step.

## Further reactions
- Adenosine => Inosine. Adenosine + H2O <=> Inosine + Ammonia (R01560, EC 3.5.4.4). Catalysed by purine-nucleoside/S-methyl-5'-thioadenosine phosphorylase / adenosine deaminase: Calkro_1222.
- Inosine <=> Hypoxanthine. Inosine + Orthophosphate <=> Hypoxanthine + alpha-D-Ribose 1-phosphate (R01863, EC 2.4.2.1). Catalysed by purine-nucleoside phosphorylase: Calkro_0941; purine-nucleoside/S-methyl-5'-thioadenosine phosphorylase / adenosine deaminase: Calkro_1222.
- Guanosine <=> Guanine. Guanosine + Orthophosphate <=> Guanine + alpha-D-Ribose 1-phosphate (R02147, EC 2.4.2.1). Catalysed by purine-nucleoside phosphorylase: Calkro_0941; purine-nucleoside/S-methyl-5'-thioadenosine phosphorylase / adenosine deaminase: Calkro_1222.
- Adenine <=> AMP. AMP + Diphosphate <=> Adenine + 5-Phospho-alpha-D-ribose 1-diphosphate (R00190, EC 2.4.2.7). Catalysed by adenine phosphoribosyltransferase: Calkro_0740.
- Hypoxanthine => IMP. IMP + Diphosphate <=> Hypoxanthine + 5-Phospho-alpha-D-ribose 1-diphosphate (R01132, EC 2.4.2.8). Catalysed by hypoxanthine phosphoribosyltransferase: Calkro_1985.
- dGTP => Deoxyguanosine. dGTP + H2O <=> Deoxyguanosine + Triphosphate (R01856, EC 3.1.5.1). Catalysed by dGTPase: Calkro_1919.
- Deoxyguanosine <=> Guanine. Deoxyguanosine + Orthophosphate <=> Guanine + 2-Deoxy-D-ribose 1-phosphate (R01969, EC 2.4.2.1). Catalysed by purine-nucleoside phosphorylase: Calkro_0941.
- Guanine => GMP. GMP + Diphosphate <=> Guanine + 5-Phospho-alpha-D-ribose 1-diphosphate (R01229, EC 2.4.2.8). Catalysed by hypoxanthine phosphoribosyltransferase: Calkro_1985.
- dGMP <=> dGDP. ATP + dGMP <=> ADP + dGDP (R02090, EC 2.7.4.8). Catalysed by guanylate kinase: Calkro_1659.
- Uracil => UMP. UMP + Diphosphate <=> Uracil + 5-Phospho-alpha-D-ribose 1-diphosphate (R00966, EC 2.4.2.9). Catalysed by uracil phosphoribosyltransferase: Calkro_1993; pyrimidine operon attenuation protein / uracil phosphoribosyltransferase: Calkro_1332.
- Uridine => UMP. ATP + Uridine <=> ADP + UMP (R00964, EC 2.7.1.48). Catalysed by uridine kinase: Calkro_2102.
- Uridine => UMP. GTP + Uridine <=> GDP + UMP (R00968, EC 2.7.1.48). Catalysed by uridine kinase: Calkro_2102.
- Uridine <=> Uracil. Uridine + Orthophosphate <=> Uracil + alpha-D-Ribose 1-phosphate (R01876, EC 2.4.2.2). Catalysed by pyrimidine-nucleoside phosphorylase: Calkro_0938.
- Cytidine => CMP. ATP + Cytidine <=> ADP + CMP (R00513, EC 2.7.1.48). Catalysed by uridine kinase: Calkro_2102.
- CMP <=> CDP. ATP + CMP <=> ADP + CDP (R00512, EC 2.7.4.25). Catalysed by CMP/dCMP kinase: Calkro_1376.
- Cytidine => CMP. GTP + Cytidine <=> GDP + CMP (R00517, EC 2.7.1.48). Catalysed by uridine kinase: Calkro_2102.
- Cytidine => Uridine. Cytidine + H2O <=> Uridine + Ammonia (R01878, EC 3.5.4.5). Catalysed by cytidine deaminase: Calkro_0936.
- Cytidine <=> Cytosine. Cytidine + Orthophosphate <=> Cytosine + alpha-D-Ribose 1-phosphate (R02296, EC 2.4.2.2). Catalysed by pyrimidine-nucleoside phosphorylase: Calkro_0938.
- dCMP => dUMP. dCMP + H2O <=> dUMP + Ammonia (R01663, EC 3.5.4.12). Catalysed by dCMP deaminase: Calkro_1992.
- dUMP => dUDP. ATP + dUMP <=> ADP + dUDP (R02098, EC 2.7.4.9). Catalysed by dTMP kinase: Calkro_2135.
- dCMP <=> dCDP. ATP + dCMP <=> ADP + dCDP (R01665, EC 2.7.4.25). Catalysed by CMP/dCMP kinase: Calkro_1376.
- Deoxycytidine => Deoxyuridine. Deoxycytidine + H2O <=> Deoxyuridine + Ammonia (R02485, EC 3.5.4.5). Catalysed by cytidine deaminase: Calkro_0936.
- Thymidine <=> Thymine. Thymidine + Orthophosphate <=> Thymine + 2-Deoxy-D-ribose 1-phosphate (R01570, EC 2.4.2.2). Catalysed by pyrimidine-nucleoside phosphorylase: Calkro_0938.
- dTTP => dTMP. dTTP + H2O <=> dTMP + Diphosphate (R11323, EC 3.6.1.9, 3.6.1.-). Catalysed by nucleoside triphosphate diphosphatase: Calkro_1979; nucleoside triphosphate pyrophosphatase: Calkro_1401.
- Adenosine <=> Adenine. Adenosine + Orthophosphate <=> Adenine + alpha-D-Ribose 1-phosphate (R01561, EC 2.4.2.1). Catalysed by purine-nucleoside phosphorylase: Calkro_0941; purine-nucleoside/S-methyl-5'-thioadenosine phosphorylase / adenosine deaminase: Calkro_1222.
- Xanthine => Xanthosine 5'-phosphate. Xanthosine 5'-phosphate + Diphosphate <=> Xanthine + 5-Phospho-alpha-D-ribose 1-diphosphate (R02142, EC 2.4.2.8). Catalysed by hypoxanthine phosphoribosyltransferase: Calkro_1985.
- Xanthosine <=> Xanthine. Xanthosine + Orthophosphate <=> Xanthine + alpha-D-Ribose 1-phosphate (R02297, EC 2.4.2.1). Catalysed by purine-nucleoside phosphorylase: Calkro_0941.
- ATP => AMP. ATP + H2O <=> AMP + Diphosphate (R00087, EC 3.6.1.9). Catalysed by nucleoside triphosphate diphosphatase: Calkro_1979.
- ATP => dATP. ATP + Formate <=> dATP + CO2 + H2O (R11634, EC 1.1.98.6). Catalysed by ribonucleoside-triphosphate reductase (formate): Calkro_2085.
- GTP => GMP. GTP + H2O <=> GMP + Diphosphate (R00426, EC 3.6.1.9). Catalysed by nucleoside triphosphate diphosphatase: Calkro_1979.
- GTP => dGTP. GTP + Formate <=> dGTP + CO2 + H2O (R11633, EC 1.1.98.6). Catalysed by ribonucleoside-triphosphate reductase (formate): Calkro_2085.
- UTP => UMP. UTP + H2O <=> UMP + Diphosphate (R00662, EC 3.6.1.9, 3.6.1.-). Catalysed by nucleoside triphosphate diphosphatase: Calkro_1979; nucleoside triphosphate pyrophosphatase: Calkro_1401.
- UTP => dUTP. UTP + Formate <=> dUTP + CO2 + H2O (R11635, EC 1.1.98.6). Catalysed by ribonucleoside-triphosphate reductase (formate): Calkro_2085.
- CTP => CMP. CTP + H2O <=> CMP + Diphosphate (R00515, EC 3.6.1.9, 3.6.1.-). Catalysed by nucleoside triphosphate diphosphatase: Calkro_1979; nucleoside triphosphate pyrophosphatase: Calkro_1401.
- CTP => dCTP. CTP + Formate <=> dCTP + CO2 + H2O (R11636, EC 1.1.98.6). Catalysed by ribonucleoside-triphosphate reductase (formate): Calkro_2085.
- XTP => Xanthosine 5'-phosphate. XTP + H2O <=> Xanthosine 5'-phosphate + Diphosphate (R02720, EC 3.6.1.66). Catalysed by XTP/dITP diphosphohydrolase: Calkro_1815.
- dITP => 2'-Deoxyinosine 5'-phosphate. dITP + H2O <=> 2'-Deoxyinosine 5'-phosphate + Diphosphate (R03531, EC 3.6.1.66). Catalysed by XTP/dITP diphosphohydrolase: Calkro_1815.
- Deoxyinosine <=> Hypoxanthine. Deoxyinosine + Orthophosphate <=> Hypoxanthine + 2-Deoxy-D-ribose 1-phosphate (R02748, EC 2.4.2.1). Catalysed by purine-nucleoside phosphorylase: Calkro_0941.
- dAMP <=> dADP. ATP + dAMP <=> ADP + dADP (R01547, EC 2.7.4.3). Catalysed by adenylate kinase: Calkro_0988.
- Deoxyadenosine <=> Adenine. Deoxyadenosine + Orthophosphate <=> Adenine + 2-Deoxy-D-ribose 1-phosphate (R02557, EC 2.4.2.1). Catalysed by purine-nucleoside phosphorylase: Calkro_0941.
